Fatty acid degradation in Ferroglobus placidus (strain DSM 10642 / AEDII12DO)
Subsystem of Path2Models BMID000000140830, a genome-scale metabolic model of Ferroglobus placidus (strain DSM 10642 / AEDII12DO). It holds 13 reactions and 19 genes.
The model assigns no subsystems; reactions are grouped by the KEGG pathway of their KEGG reaction, so a group may be only a fragment of its pathway. Arrows are two-way because the pipeline did not curate directions.

reaction | equation | compartment | EC | gene rule | PMID
MNXR54960_i: Butanoyl-CoA:oxygen 2-oxidoreductase | H(+) + crotonoyl-CoA(4-) + FADH2 <-> H(+) + butanoyl-CoA + FAD | intracellular | 1.3.3.6, 1.3.8.1, 1.3.8.7, 1.3.99.-, 1.3.99.2, 1.3.99.3 | FERP_RS08440 or FERP_RS12770 | -
MNXR343_i: butanoyl-CoA:acetyl-CoA C-butanoyltransferase | CoA + 3-oxohexanoyl-CoA <-> acetyl-CoA(4-) + butanoyl-CoA | intracellular | 2.3.1.155, 2.3.1.16, 2.3.1.9 | FERP_RS04880 or FERP_RS05020 or FERP_RS05175 or FERP_RS05925 or FERP_RS09775 or FERP_RS12245 or FERP_RS12785 or FERP_RS12790 | -
MNXR341_i: Acetyl-CoA:acetyl-CoA C-acetyltransferase | CoA + acetoacetyl-CoA(4-) <-> 2 acetyl-CoA(4-) | intracellular | 2.3.1.16, 2.3.1.9 | FERP_RS04880 or FERP_RS05020 or FERP_RS05175 or FERP_RS05925 or FERP_RS09775 or FERP_RS12245 or FERP_RS12785 or FERP_RS12790 | -
MNXR54961_i: Hexanoyl-CoA:(acceptor) 2,3-oxidoreductase | H(+) + FADH2 + trans-hex-2-enoyl-CoA <-> H(+) + hexanoyl-CoA + FAD | intracellular | 1.3.3.6, 1.3.8.1, 1.3.8.7, 1.3.8.8, 1.3.99.-, 1.3.99.13, 1.3.99.2, 1.3.99.3 | FERP_RS08440 or FERP_RS12770 | -
MNXR54962_i: Octanoyl-CoA:oxygen 2-oxidoreductase | H(+) + octanoyl-CoA(4-) + FAD <-> H(+) + FADH2 + trans-oct-2-enoyl-CoA | intracellular | 1.3.3.6, 1.3.8.7, 1.3.8.8, 1.3.99.-, 1.3.99.13, 1.3.99.3 | FERP_RS08440 or FERP_RS12770 | -
MNXR54963_i: Decanoyl-CoA:(acceptor) 2,3-oxidoreductase | H(+) + FADH2 + trans-dec-2-enoyl-CoA <-> H(+) + decanoyl-CoA + FAD | intracellular | 1.3.3.6, 1.3.8.7, 1.3.8.8, 1.3.99.-, 1.3.99.13, 1.3.99.3 | FERP_RS08440 or FERP_RS12770 | -
MNXR54964_i: Lauroyl-CoA:(acceptor) 2,3-oxidoreductase | H(+) + lauroyl-CoA(4-) + FAD <-> H(+) + FADH2 + trans-dodec-2-enoyl-CoA(4-) | intracellular | 1.3.3.6, 1.3.8.7, 1.3.8.8, 1.3.99.-, 1.3.99.13, 1.3.99.3 | FERP_RS08440 or FERP_RS12770 | -
MNXR54965_i: Tetradecanoyl-CoA:(acceptor) 2,3-oxidoreductase | H(+) + myristoyl-CoA(4-) + FAD <-> H(+) + FADH2 + trans-tetradec-2-enoyl-CoA | intracellular | 1.3.3.6, 1.3.8.7, 1.3.8.8, 1.3.8.9, 1.3.99.-, 1.3.99.13, 1.3.99.3 | FERP_RS08440 or FERP_RS12770 | -
MNXR54966_i: Palmitoyl-CoA:oxygen 2-oxidoreductase | H(+) + palmitoyl-CoA + FAD <-> H(+) + FADH2 + (E)-hexadec-2-enoyl-CoA | intracellular | 1.3.3.6, 1.3.8.7, 1.3.8.8, 1.3.8.9, 1.3.99.-, 1.3.99.13, 1.3.99.3 | FERP_RS08440 or FERP_RS12770 | -
MNXR2003_i: Palmitate:CoA ligase (AMP-forming) | diphosphate(3-) + AMP + palmitoyl-CoA <-> palmitate + CoA + ATP | intracellular | 6.2.1.12, 6.2.1.3 | FERP_RS07815 or FERP_RS11215 | -
MNXR2899_i: (S)-3-Hydroxybutanoyl-CoA:NAD+ oxidoreductase | H(+) + NADH(2-) + acetoacetyl-CoA(4-) <-> (S)-3-hydroxybutanoyl-CoA(4-) + NAD(+) | intracellular | 1.1.1.157, 1.1.1.211, 1.1.1.35 | FERP_RS05010 or FERP_RS11610 or FERP_RS05170 | -
MNXR1863_i: (S)-3-Hydroxybutanoyl-CoA hydro-lyase | H2O + crotonoyl-CoA(4-) <-> (S)-3-hydroxybutanoyl-CoA(4-) | intracellular | 4.2.1.-, 4.2.1.116, 4.2.1.17, 4.2.1.55 | FERP_RS05170 or MetaCyc_GHX0_1051_MONOMER or MetaCyc_GHX0_1060_MONOMER or MetaCyc_GHX0_1949_MONOMER or MetaCyc_GHX0_2079_MONOMER | -
MNXR1868_i: (S)-Hydroxydecanoyl-CoA hydro-lyase | H2O + trans-dec-2-enoyl-CoA <-> (S)-3-hydroxydecanoyl-CoA | intracellular | 4.2.1.17, 4.2.1.74 | MetaCyc_GHX0_1051_MONOMER or MetaCyc_GHX0_1060_MONOMER or MetaCyc_GHX0_1949_MONOMER or MetaCyc_GHX0_2079_MONOMER | -

Genes: FERP_RS08440, FERP_RS12770, FERP_RS04880, FERP_RS05020, FERP_RS05175, FERP_RS05925, FERP_RS09775, FERP_RS12245, FERP_RS12785, FERP_RS12790, FERP_RS07815, FERP_RS11215, FERP_RS05010, FERP_RS11610, FERP_RS05170, MetaCyc_GHX0_1051_MONOMER, MetaCyc_GHX0_1060_MONOMER, MetaCyc_GHX0_1949_MONOMER, MetaCyc_GHX0_2079_MONOMER